AGORA2 Streptococcus pneumoniae SPNA45: Nucleotide interconversion
Organism: Streptococcus pneumoniae SPNA45
53 reactions and 25 genes.

1. Adenylate Kinase, EC 2.7.4.3
   AMP + ATP <=> 2 ADP  (cytosol)
   Genes: 869309.3.1559_17.peg

2. adenylate kinase (Inorganic triphosphate), EC 2.7.4.3
   AMP + triphosphate(5-) <=> ADP + Diphosphate  (cytosol)
   Genes: SPNA45_RS10060

3. Adentylate Kinase (GTP), EC 2.7.4.10, 2.7.4.4
   AMP + GTP <=> ADP + GDP  (cytosol)
   Genes: 869309.3.1559_17.peg

4. Adenylate Cyclase, EC 4.6.1.1
   ATP => 3,5-cyclic AMP(1-) + Diphosphate  (cytosol)
   Genes: SPNA45_RS07800 or SPNA45_RS07800

5. ADPribose Diphosphatase, EC 3.6.1.13
   ADPribose + H2O => AMP + 2 H+ + alpha-D-Ribose 5-phosphate  (cytosol)
   Genes: SPNA45_RS07260

6. 3, 5-Bisphosphate Nucleotidase, EC 3.1.3.7, 3.1.3.97
   H2O + adenosine 3,5-bismonophosphate(4-) => AMP + phosphate  (cytosol)

7. ATPcytidine 5-Phosphotransferase, EC 2.7.1.213, 2.7.1.48
   ATP + Cytidine => ADP + CMP + H+  (cytosol)
   Genes: SPNA45_RS05490

8. cytidine kinase (GTP), EC 2.7.1.213, 2.7.1.48
   Cytidine + GTP => CMP + GDP + H+  (cytosol)
   Genes: SPNA45_RS05490

9. Cytidylate Kinase (CMP), EC 2.7.4.14, 2.7.4.25
   ATP + CMP <=> ADP + CDP  (cytosol)
   Genes: SPNA45_RS03610

10. adenylate kinase (CTP)
   AMP + CTP <=> ADP + CDP  (cytosol)
   Genes: 869309.3.1559_17.peg

11. Nucleoside-Diphosphate Kinase (ATP:CDP), EC 2.7.4.6
   ATP + CDP <=> ADP + CTP  (cytosol)
   Genes: SPNA45_RS01550

12. ribonucleoside-triphosphate reductase (CTP), EC 1.17.4.2
   CTP + Reduced thioredoxin => dCTP + H2O + Oxidized thioredoxin  (cytosol)
   Genes: SPNA45_RS10195

13. adenylate kinase (dCTP)
   AMP + dCTP <=> ADP + dCDP  (cytosol)
   Genes: 869309.3.1559_17.peg

14. Cytidylate Kinase (dCMP), EC 2.7.4.13, 2.7.4.14, 2.7.4.25
   ATP + dCMP <=> ADP + dCDP  (cytosol)
   Genes: SPNA45_RS03610

15. Nucleoside-Diphosphate Kinase (ATP:dCDP), EC 2.7.4.6
   ATP + dCDP <=> ADP + dCTP  (cytosol)
   Genes: SPNA45_RS01550

16. Ribonucleoside-Diphosphate Reductase (CDP), EC 1.17.4.1
   CDP + Reduced thioredoxin => dCDP + H2O + Oxidized thioredoxin  (cytosol)
   Genes: SPNA45_RS10330 and SPNA45_RS08110 and SPNA45_RS08105

17. Deoxyguanylate Kinase (dGMP:ATP), EC 2.7.4.12, 2.7.4.13, 2.7.4.8
   ATP + dGMP <=> ADP + dGDP  (cytosol)
   Genes: SPNA45_RS02955

18. adenylate kinase (dGTP)
   AMP + dGTP <=> ADP + dGDP  (cytosol)
   Genes: 869309.3.1559_17.peg

19. Nucleoside-Diphosphate Kinase (ATP:dGDP), EC 2.7.4.6
   ATP + dGDP <=> ADP + dGTP  (cytosol)
   Genes: SPNA45_RS01550

20. Deoxyuridine Phosphorylase, EC 2.4.2.1, 2.4.2.2, 2.4.2.3, 2.4.2.4
   Deoxyuridine + phosphate <=> 2-Deoxy-D-ribose 1-phosphate + uracil  (cytosol)
   Genes: SPNA45_RS06435 or SPNA45_RS06485

21. Nucleoside-Diphosphate Kinase (ATP:GDP), EC 2.7.4.6
   ATP + GDP <=> ADP + GTP  (cytosol)
   Genes: SPNA45_RS01550

22. Nucleoside-Diphosphate Kinase (ATP:UDP), EC 2.7.4.6
   ATP + UDP <=> ADP + UTP  (cytosol)
   Genes: 869309.3.955_16.peg

23. CTP Synthase (NH3), EC 6.3.4.2
   ATP + Ammonium + UTP => ADP + CTP + 2 H+ + phosphate  (cytosol)
   Genes: SPNA45_RS08850

24. UTPcytidine 5-phosphotransferase, EC 2.7.1.48
   Cytidine + UTP => CMP + H+ + UDP  (cytosol)
   Genes: SPNA45_RS05490

25. ribonucleoside-triphosphate reductase (UTP), EC 1.17.4.2
   Reduced thioredoxin + UTP => dUTP + H2O + Oxidized thioredoxin  (cytosol)
   Genes: SPNA45_RS10195

26. adenylate kinase (dUTP)
   AMP + dUTP <=> ADP + dUDP  (cytosol)
   Genes: 869309.3.1559_17.peg

27. Nucleoside-Diphosphate Kinase (ATP:dUDP), EC 2.7.4.6
   ATP + dUDP <=> ADP + dUTP  (cytosol)
   Genes: SPNA45_RS01550

28. Uridine triphosphate:AMP phosphotransferase, EC 2.7.4.10
   AMP + UTP <=> ADP + UDP  (cytosol)
   Genes: 869309.3.1559_17.peg

29. guanosine-3,5-bis(diphosphate) 3-diphosphatase, EC 3.1.7.2
   H2O + Guanosine 3,5-bis(diphosphate) => GDP + Diphosphate  (cytosol)
   Genes: SPNA45_RS00865 or SPNA45_RS01840

30. Purine-Nucleoside Phosphorylase (Adenosine), EC 2.4.2.1
   Adenosine + phosphate <=> Adenine + alpha-D-Ribose 1-phosphate  (cytosol)
   Genes: SPNA45_RS06435

31. Purine-Nucleoside Phosphorylase (Xanthosine), EC 2.4.2.-, 2.4.2.1
   phosphate + xanthosine <=> alpha-D-Ribose 1-phosphate + Xanthine  (cytosol)
   Genes: SPNA45_RS06435

32. Ribonucleoside-Diphosphate Reductase (ADP), EC 1.17.4.1
   ADP + Reduced thioredoxin => dADP + H2O + Oxidized thioredoxin  (cytosol)
   Genes: SPNA45_RS10330 and SPNA45_RS08110 and SPNA45_RS08105

33. adenylate kinase (dATP)
   AMP + dATP <=> ADP + dADP  (cytosol)
   Genes: 869309.3.1559_17.peg

34. guanylate kinase (GMPdATP), EC 2.7.4.8
   dATP + GMP <=> dADP + GDP  (cytosol)
   Genes: SPNA45_RS02955

35. Nucleoside-Diphosphate Kinase (ATP:dADP), EC 2.7.4.6
   ATP + dADP <=> ADP + dATP  (cytosol)
   Genes: SPNA45_RS01550

36. ATP:AMP Phosphotransferase Ec:2.7.4.11
   ATP + dAMP(2-) <=> ADP + dADP  (cytosol)
   Genes: SPNA45_RS10060

37. Ribonucleoside-Diphosphate Reductase (GDP), EC 1.17.4.1
   GDP + Reduced thioredoxin => dGDP + H2O + Oxidized thioredoxin  (cytosol)
   Genes: SPNA45_RS10330 and SPNA45_RS08110 and SPNA45_RS08105

38. Ribonucleoside-Diphosphate Reductase (UDP), EC 1.17.4.1
   Reduced thioredoxin + UDP => dUDP + H2O + Oxidized thioredoxin  (cytosol)
   Genes: SPNA45_RS10330 and SPNA45_RS08110 and SPNA45_RS08105

39. ribonucleoside-triphosphate reductase (ATP), EC 1.17.4.2
   ATP + Reduced thioredoxin => dATP + H2O + Oxidized thioredoxin  (cytosol)
   Genes: SPNA45_RS10195

40. ribonucleoside-triphosphate reductase (GTP), EC 1.17.4.2
   GTP + Reduced thioredoxin => dGTP + H2O + Oxidized thioredoxin  (cytosol)
   Genes: SPNA45_RS10195

41. Sulfate Adenylyltransferase, EC 2.7.7.4
   ATP + H+ + sulfate => 5-adenylyl sulfate(2-) + Diphosphate  (cytosol)
   Genes: 869309.3.713_11.peg

42. Thymidylate Synthase, EC 2.1.1.45
   dUMP + 5,10-Methylenetetrahydrofolate => 7,8-Dihydrofolate + dTMP  (cytosol)
   Genes: 869309.3.1979_20.peg

43. DTMP Kinase, EC 2.7.4.12, 2.7.4.13, 2.7.4.9
   ATP + dTMP => ADP + dTDP  (cytosol)
   Genes: SPNA45_RS06985

44. adenylate kinase (dTTP)
   AMP + dTTP <=> ADP + dTDP  (cytosol)
   Genes: 869309.3.1559_17.peg

45. Nucleoside-Diphosphate Kinase (ATP:dTDP), EC 2.7.4.6
   ATP + dTDP <=> ADP + dTTP  (cytosol)
   Genes: SPNA45_RS01550

46. UMP Kinase, EC 2.7.4.14, 2.7.4.22, 2.7.4.4
   ATP + UMP <=> ADP + UDP  (cytosol)

47. Adenylosuccinate Synthase, EC 6.3.4.4
   L-aspartate + GTP + IMP => N6-(1,2-Dicarboxyethyl)-AMP + GDP + 2 H+ + phosphate  (cytosol)
   Genes: 869309.3.1219.peg

48. ITPcytidine 5-phosphotransferase, EC 2.7.4.14
   Cytidine + ITP(3-) => CMP + H+ + IDP(3-)  (cytosol)
   Genes: SPNA45_RS03610

49. Nucleoside-Diphosphate Kinase (ATP:IDP), EC 2.7.4.6
   ATP + IDP(3-) <=> ADP + ITP(3-)  (cytosol)
   Genes: SPNA45_RS01550

50. Guanylate Kinase (GMP:ATP), EC 2.7.4.8
   ATP + GMP <=> ADP + GDP  (cytosol)
   Genes: SPNA45_RS02955

51. GMP Reductase, EC 1.7.1.7
   GMP + 2 H+ + NADPH => IMP + NADP+ + Ammonium  (cytosol)
   Genes: 869309.3.215.peg

52. IMP Dehydrogenase, EC 1.1.1.205
   H2O + IMP + NAD+ => H+ + NADH + Xanthosine 5-phosphate  (cytosol)
   Genes: 869309.3.400_19.peg

53. GMP Synthase, EC 6.3.5.2
   ATP + L-glutamine + H2O + Xanthosine 5-phosphate => AMP + L-glutamate + GMP + 2 H+ + Diphosphate  (cytosol)
   Genes: 869309.3.1252_17.peg

Genes: 869309.3.1559_17.peg, SPNA45_RS10060, SPNA45_RS07800, SPNA45_RS07260, 869309.3.1219.peg, SPNA45_RS08850, SPNA45_RS05490, SPNA45_RS03610, SPNA45_RS02955, SPNA45_RS06985, SPNA45_RS06435, SPNA45_RS06485, 869309.3.215.peg, 869309.3.1252_17.peg, 869309.3.400_19.peg, SPNA45_RS01550, 869309.3.955_16.peg, SPNA45_RS00865, SPNA45_RS01840, SPNA45_RS10330, SPNA45_RS08110, SPNA45_RS08105, SPNA45_RS10195, 869309.3.713_11.peg, 869309.3.1979_20.peg